GCA_000026225.1 (dienerlab/2026_strain_course): ARGSYN-SUCC-PWY
Organism: an organism or community that the file does not name
5 reactions and 8 genes.

reaction | equation | compartment | EC | gene rule | PMID
hydrogen-carbonate:L-glutamine amido-ligase (ADP-forming, carbamate-phosphorylating) | H2O + 2 ATP + L-Glutamine + H2CO3 → Phosphate + 2 H+ + 2 ADP + L-Glutamate + Carbamoylphosphate | cytosol | 6.3.5.5 | CU928158_2_37 and CU928158_2_38 | -
N2-succinyl-L-ornithine:2-oxoglutarate 5-aminotransferase | 2-Oxoglutarate + N2-Succinyl-L-ornithine ⇌ L-Glutamate + N-Succinyl-L-glutamate 5-semialdehyde | cytosol | 2.6.1.81 | CU928158_2_1231 or CU928158_2_2876 or CU928158_2_3162 or CU928158_2_381 | -
L-Citrulline:L-aspartate ligase (AMP-forming) | ATP + L-Aspartate + Citrulline → PPi + 2 H+ + AMP + L-Argininosuccinate | cytosol | 6.3.4.5 | CU928158_2_2995 | -
2-(Nomega-L-arginino)succinate arginine-lyase (fumarate-forming) | L-Argininosuccinate ⇌ Fumarate + L-Arginine | cytosol | 4.3.2.1 | CU928158_2_3590 | -
rxn07456 | NH3 + 2 ATP + H2CO3 → Phosphate + 2 H+ + 2 ADP + Carbamoylphosphate | cytosol | 6.3.5.5 | CU928158_2_37 and CU928158_2_38 | -